One subsystem of KBase model GCF_000023885.1, a genome-scale metabolic model of Slackia heliotrinireducens DSM 20476: 11 reactions and 11 genes.
The model file names no subsystems; reactions are grouped by the subsystem or pathway that their identifiers have in BiGG, VMH, KEGG or MetaCyc, so a group may be only a fragment of its pathway.

1. 5-Amino-2-oxopentanoate:2-oxoglutarate aminotransferase, EC 2.6.1.9
   2-Oxoglutarate + L-histidinol-phosphate <-> L-Glutamate + imidazole acetol-phosphate  (cytosol)
   Genes: SHEL_RS02605 and SHEL_RS07485

2. 1-(5-phospho-D-ribosyl)-ATP:diphosphate phospho-alpha-D-ribosyl-transferase, EC 2.4.2.17
   ATP + PRPP -> PPi + H+ + Phosphoribosyl-ATP  (cytosol)
   Genes: SHEL_RS07495 or SHEL_RS07495

3. Phosphoribosyl-ATP pyrophosphohydrolase, EC 3.6.1.31
   H2O + Phosphoribosyl-ATP -> PPi + 2 H+ + Phosphoribosyl-AMP  (cytosol)
   Genes: SHEL_RS07460

4. 1-(5-phospho-D-ribosyl)-AMP 1,6-hydrolase, EC 3.5.4.19
   H2O + Phosphoribosyl-AMP <-> phosphoribosylformiminoaicar-phosphate  (cytosol)
   Genes: SHEL_RS07460

5. N-(5'-Phospho-D-ribosylformimino)-5-amino-1- (5''-phospho-D-ribosyl)-4-imidazolecarboxamide ketol-isomerase, EC 5.3.1.16
   H+ + phosphoribosylformiminoaicar-phosphate <-> phosphoribulosylformimino-AICAR-phosphate  (cytosol)
   Genes: SHEL_RS07470

6. Imidazole-glycerol-3-phosphate synthase, EC 2.4.2.-, 4.1.3.-, 4.3.2.10
   L-Glutamine + phosphoribulosylformimino-AICAR-phosphate -> L-Glutamate + 2 H+ + D-erythro-imidazol-glycerol-phosphate + AICAR  (cytosol)
   Genes: SHEL_RS07465 and SHEL_RS07475

7. D-erythro-1-(Imidazol-4-yl)glycerol 3-phosphate hydro-lyase, EC 4.2.1.19
   D-erythro-imidazol-glycerol-phosphate -> H2O + imidazole acetol-phosphate  (cytosol)
   Genes: SHEL_RS07480

8. L-Histidinol-phosphate phosphohydrolase, EC 3.1.3.15
   H2O + L-histidinol-phosphate -> Phosphate + L-Histidinol  (cytosol)
   Genes: SHEL_RS07455

9. L-Histidinol:NAD+ oxidoreductase, EC 1.1.1.23
   NAD + L-Histidinol <-> NADH + H+ + L-Histidinal  (cytosol)
   Genes: SHEL_RS07490

10. L-Histidinal:NAD+ oxidoreductase, EC 1.1.1.23
   H2O + NAD + L-Histidinal -> NADH + 2 H+ + L-Histidine  (cytosol)
   Genes: SHEL_RS07490

11. Imidazole acetaldehyde:NAD+ oxidoreductase, EC 1.2.1.3
   H2O + NAD + Imidazole acetaldehyde -> NADH + 2 H+ + 4-Imidazoleacetate  (cytosol)
   Genes: SHEL_RS11875

Subsystem: Histidine metabolism